(99) Debugging reactions in an organism or community that the file does not name
Subsystem of bacc_sp_cf (Porthmeus/MeMoMe), a genome-scale metabolic model of an organism or community that the file does not name. It holds 29 reactions.

Boundary reactions, cytosol, closed by default: L-Threonine; Glycine; L-Arginine; L-Methionine; L-Alanine; L-Glutamate; L-Aspartate; L-Lysine; L-Serine; L-Proline; L-Cysteine; L-Glutamine; L-Leucine; L-Tyrosine; L-Asparagine; L-Isoleucine; L-Phenylalanine; L-Histidine; L-Tryptophan; L-Valine; ATP; GTP; CTP; UTP; Protein 1 gDW; RNA gDW; DNA 1 gDW; Peptidoglycan 1 gDW; PG 1 gDW.